Path2Models BMID000000140394: Terpenoid backbone biosynthesis
Organism: Heliobacterium modesticaldum (strain ATCC 51547 / Ice1)
17 reactions and 22 genes.
The model assigns no subsystems; reactions are grouped by the KEGG pathway of their KEGG reaction, so a group may be only a fragment of its pathway. Arrows are two-way because the pipeline did not curate directions.

1. Acetyl-CoA:acetyl-CoA C-acetyltransferase, EC 2.3.1.16, 2.3.1.9
   CoA + acetoacetyl-CoA(4-) <=> 2 acetyl-CoA(4-)  (intracellular)
   Genes: HM1_0896
   KEGG R00238

2. 1-Deoxy-D-xylulose-5-phosphate pyruvate-lyase (carboxylating), EC 2.2.1.7
   H(+) + pyruvate + D-glyceraldehyde 3-phosphate <=> CO(2) + 1-deoxy-D-xylulose 5-phosphate(2-)  (intracellular)
   Genes: HM1_0295 or MetaCyc_GI46_488_MONOMER
   KEGG R05636

3. 1-Deoxy-D-xylulose-5-phosphate isomeroreductase, EC 1.1.1.267
   H(+) + NADPH + 1-deoxy-D-xylulose 5-phosphate(2-) <=> 2-C-methyl-D-erythritol 4-phosphate(2-) + NADP(+)  (intracellular)
   Genes: HM1_2264 or MetaCyc_GI46_2256_MONOMER
   KEGG R05688

4. CTP: 2-C-Methyl-D-erythritol 4-phosphate cytidylyltransferase, EC 2.7.7.60
   H(+) + diphosphate(3-) + 4-CDP-2-C-methyl-D-erythritol(2-) <=> H(+) + 2-C-methyl-D-erythritol 4-phosphate(2-) + CTP(3-)  (intracellular)
   Genes: HM1_1354 or MetaCyc_GI46_1349_MONOMER
   KEGG R05633

5. dimethyallyl diphosphate:NADP+ oxidoreductase, EC 1.17.1.2
   Dimethylallyl diphosphate + H2O + NADP(+) <=> H(+) + NADPH + 1-hydroxy-2-methyl-2-(E)-butenyl 4-diphosphate  (intracellular)
   Genes: HM1_1931 or MetaCyc_GI46_1923_MONOMER
   KEGG R07219

6. (E)-4-hydroxy-3-methylbut-2-en-1-yl-diphosphate:oxidized ferredoxin oxidoreductase (hydrating), EC 1.17.7.1
   H(+) + 2-C-methyl-D-erythritol 2,4-cyclic diphosphate(2-) + 2 reduced ferredoxin <=> 2 oxidized ferredoxin + H2O + 1-hydroxy-2-methyl-2-(E)-butenyl 4-diphosphate  (intracellular)
   Genes: HM1_2266 or MetaCyc_GI46_2258_MONOMER
   KEGG R08689

7. R08210, EC 1.17.1.2
   Dimethylallyl diphosphate + H2O + NAD(+) <=> H(+) + NADH(2-) + 1-hydroxy-2-methyl-2-(E)-butenyl 4-diphosphate  (intracellular)
   Genes: HM1_1931
   KEGG R08210

8. isopentenyl-diphosphate:NAD(P)+ oxidoreductase, EC 1.17.1.2
   H2O + NADP(+) + Isopentenyl diphosphate <=> H(+) + NADPH + 1-hydroxy-2-methyl-2-(E)-butenyl 4-diphosphate  (intracellular)
   Genes: HM1_1931 or MetaCyc_GI46_1923_MONOMER
   KEGG R05884

9. isopentenyl-diphosphate:NAD+ oxidoreductase, EC 1.17.1.2
   H2O + NAD(+) + Isopentenyl diphosphate <=> H(+) + NADH(2-) + 1-hydroxy-2-methyl-2-(E)-butenyl 4-diphosphate  (intracellular)
   Genes: HM1_1931
   KEGG R08209

10. ATP:4-(Cytidine 5'-diphospho)-2-C-methyl-D-erythritol 2-phosphotransferase, EC 2.7.1.148
   H(+) + 4-CDP-2-C-methyl-D-erythritol 2-phosphate + ADP <=> 4-CDP-2-C-methyl-D-erythritol(2-) + ATP  (intracellular)
   Genes: HM1_0738 or MetaCyc_GI46_1231_MONOMER
   KEGG R05634

11. 2-Phospho-4-(cytidine 5'-diphospho)-2-C-methyl-D-erythritol CMP-lyase (cyclizing), EC 4.6.1.12
   4-CDP-2-C-methyl-D-erythritol 2-phosphate <=> 2-C-methyl-D-erythritol 2,4-cyclic diphosphate(2-) + CMP  (intracellular)
   Genes: HM1_1354 or MetaCyc_GI46_1349_MONOMER
   KEGG R05637

12. Isopentenyl-diphosphate delta3-delta2-isomerase, EC 5.3.3.2
   Dimethylallyl diphosphate <=> Isopentenyl diphosphate  (intracellular)
   Genes: HM1_1981 or MetaCyc_GI46_1973_MONOMER
   KEGG R01123

13. GPPSYN-RXN, EC 2.5.1.1, 2.5.1.10, 2.5.1.29
   Dimethylallyl diphosphate + Isopentenyl diphosphate <=> Geranyl diphosphate + diphosphate(3-)  (intracellular)
   Genes: HM1_0293
   KEGG R01658

14. Geranyl-diphosphate:isopentenyl-diphosphate geranyltrans-transferase, EC 2.5.1.1, 2.5.1.10, 2.5.1.29
   Geranyl diphosphate + Isopentenyl diphosphate <=> diphosphate(3-) + Farnesyl diphosphate  (intracellular)
   Genes: HM1_0293
   KEGG R02003

15. (2E,6E)-farnesyl-diphosphate:isopentenyl-diphosphate cistransferase (adding 8 isopentenyl units), EC 2.5.1.31
   Farnesyl diphosphate + 8 Isopentenyl diphosphate <=> 8 diphosphate(3-) + Undecaprenyl diphosphate  (intracellular)
   Genes: HM1_2261 or MetaCyc_GI46_2253_MONOMER
   KEGG R06447

16. trans,trans-Farnesyl-diphosphate:isopentenyl-diphosphate farnesyltranstransferase, EC 2.5.1.29
   Farnesyl diphosphate + Isopentenyl diphosphate <=> diphosphate(3-) + Geranylgeranyl diphosphate  (intracellular)
   Genes: HM1_0293 or MetaCyc_GI46_490_MONOMER or MetaCyc_GI46_1935_MONOMER
   KEGG R02061

17. (2E,6E)-farnesyl-diphosphate:isopentenyl-diphosphate farnesyltranstransferase (adding 4 isopentenyl units), EC 2.5.1.30
   Farnesyl diphosphate + 4 Isopentenyl diphosphate <=> 4 diphosphate(3-) + all-trans-Heptaprenyl diphosphate  (intracellular)
   Genes: HM1_1960 or MetaCyc_GI46_1952_MONOMER
   KEGG R09247

Genes: HM1_0896, HM1_0295, MetaCyc_GI46_488_MONOMER, HM1_2264, MetaCyc_GI46_2256_MONOMER, HM1_1354, MetaCyc_GI46_1349_MONOMER, HM1_0738, MetaCyc_GI46_1231_MONOMER, HM1_2266, MetaCyc_GI46_2258_MONOMER, HM1_1931, MetaCyc_GI46_1923_MONOMER, HM1_1981, MetaCyc_GI46_1973_MONOMER, HM1_0293, HM1_2261, MetaCyc_GI46_2253_MONOMER, MetaCyc_GI46_490_MONOMER, MetaCyc_GI46_1935_MONOMER, HM1_1960, MetaCyc_GI46_1952_MONOMER